AGORA2 Escherichia coli S88: Vitamin B6 metabolism
Organism: Escherichia coli S88
14 reactions and 17 genes.

- D-Erythrose 4-phosphate + H2O + NAD+ <=> 4-Phospho-D-erythronate + 2 H+ + NADH in the cytosol. Erythrose 4-phosphate dehydrogenase (EC 1.2.1.72), encoded by (ECS88_RS10470 or ECS88_RS08755) or ECS88_RS17455. MetaNetX MNXR1822.
- 4-Phospho-D-erythronate + NAD+ <=> H+ + NADH + 2-Oxo-3-hydroxy-4-phosphobutanoate in the cytosol. Erythronate 4-phosphate (4per) dehydrogenase (EC 1.1.1.290), encoded by 585035.6.2451_3.peg or 585035.6.3049_4.peg or 585035.6.3786_4.peg. MetaNetX MNXR4160.
- L-glutamate + 2-Oxo-3-hydroxy-4-phosphobutanoate <=> 2-Oxoglutarate + O-Phospho-4-hydroxy-L-threonine in the cytosol. O-Phospho-4-hydroxy-L-threonine:2-oxoglutarate aminotransferase (EC 2.6.1.52), encoded by 585035.6.936.peg. MetaNetX MNXR32039.
- H2O + O-Phospho-4-hydroxy-L-threonine => 4-Hydroxy-L-threonine + phosphate in the cytosol. 4-Hydroxy-L-threonine synthase (EC 4.2.3.1), encoded by ECS88_RS00860. MetaNetX MNXR239.
- NAD+ + O-Phospho-4-hydroxy-L-threonine <=> 2-Amino-3-oxo-4-phosphonooxybutyrate + H+ + NADH in the cytosol. NAD-dependent threonine 4-phosphate dehydrogenase (EC 1.1.1.262), encoded by 585035.6.60_6.peg. MetaNetX MNXR85368.
- 2-Amino-3-oxo-4-phosphonooxybutyrate + H+ => 3-Amino-2-oxopropyl phosphate + CO2 in the cytosol. 4-hydroxythreonine-4-phosphate dehydrogenase (EC 1.1.1.262), no gene assigned. MetaNetX MNXR85587.
- 3-Amino-2-oxopropyl phosphate + 1-deoxy-D-xylulose 5-phosphate => 2 H2O + H+ + Pyridoxine 5-phosphate + phosphate in the cytosol. pyridoxine 5-phosphate synthase (EC 2.6.99.2), encoded by 585035.6.2704.peg. MetaNetX MNXR8716.
- O2 + Pyridoxine 5-phosphate => Hydrogen peroxide + Pyridoxal 5-phosphate in the cytosol. Pyridoxine 5-Phosphate Oxidase (EC 1.4.3.5), encoded by 585035.6.1676.peg. MetaNetX MNXR4138.
- H2O + Pyridoxal 5-phosphate => phosphate + Pyridoxal in the cytosol. Pyridoxal 5-Phosphate Phosphatase (EC 3.1.3.74), encoded by 585035.6.782_16.peg. Rhea 20536; KEGG R00173; MetaNetX MNXR103368.
- ATP + Pyridoxal => ADP + H+ + Pyridoxal 5-phosphate in the cytosol. Pyridoxal Kinase (EC 2.7.1.35), encoded by 585035.6.1674_11.peg or 585035.6.2577_11.peg. Rhea 10227; KEGG R00174; MetaNetX MNXR103361.
- NAD+ + Pyridoxine 5-phosphate => H+ + NADH + Pyridoxal 5-phosphate in the cytosol. pyridoxine 5-phosphate oxidase (anaerboic (EC 1.4.3.5), no gene assigned.
- ATP + Pyridoxamine => ADP + H+ + Pyridoxamine 5-phosphate in the cytosol. Pyridoxamine Kinase (EC 2.7.1.35), encoded by ECS88_RS14480 or ECS88_RS09715. Rhea 25107; KEGG R02493; MetaNetX MNXR103357.
- H2O + O2 + Pyridoxamine 5-phosphate => Hydrogen peroxide + Ammonium + Pyridoxal 5-phosphate in the cytosol. Pyridoxamine 5-Phosphate Oxidase (EC 1.4.3.5), encoded by ECS88_RS09725. MetaNetX MNXR84084.
- ATP + Pyridoxine => ADP + H+ + Pyridoxine 5-phosphate in the cytosol. Pyridoxine Kinase (EC 2.7.1.35), encoded by ECS88_RS14480 or ECS88_RS09715. Rhea 25111; KEGG R01909; MetaNetX MNXR103362.